Organism: Mus musculus
Category: Metabolic
Propagated by homology from PW041984

Summary:
A triglyceride (TG, triacylglycerol, TAG, or triacylglyceride) is an ester derived from glycerol and three fatty acids. Triglycerides are the main constituents of body fat in humans and other animals, as well as vegetable fat. They are also present in the blood to enable the bidirectional transference of adipose fat and blood glucose from the liver, and are a major component of human skin oils. (Wikipedia) De novo biosynthesis of triglycerides is also known as the phosphatidic acid pathway, and it is mainly associated with the liver and adipose tissue. All membrane-localized enzymes are coloured dark green in the image. First, dihydroxyacetone phosphate (or glycerone phosphate) from glycolysis is used by the cytosolic enzyme glycerol-3-phosphate dehydrogenase [NAD(+)] to synthesize sn-glycerol 3-phosphate. Second, the mitochondrial outer membrane enzyme glycerol-3-phosphate acyltransferase esterifies an acyl-group to the sn-1 position of sn-glycerol 3-phosphate to form 1-acyl-sn-glycerol 3-phosphate (lysophosphatidic acid or LPA). The next three steps are localized to the endoplasmic reticulum membrane. The enzyme 1-acyl-sn-glycerol-3-phosphate acyltransferase converts LPA into phosphatidic acid (1,2-diacyl-sn-glycerol 3-phosphate) by esterifying an acyl-group to the sn-2 position of the glycerol backbone. Next, magnesium-dependent phosphatidate phosphatase catalyzes the conversion of phosphatidic acid into diacylglycerol. Last, the enzyme diacylglycerol O-acyltransferase synthesizes triacylglycerol from diacylglycerol and a fatty acyl-CoA.

Reactions among these elements:
1. Dihydroxyacetone phosphate + NADH => Glycerol 3-phosphate + NAD; catalysed by Glycerol-3-phosphate dehydrogenase [NAD(+)], cytoplasmic (Gpd1)
2. Isoheneicosanoyl-CoA + Glycerol 3-phosphate => Coenzyme A + LysoPA(i-21:0/0:0); catalysed by Glycerol-3-phosphate acyltransferase (Gpam)
3. LysoPA(i-21:0/0:0) + Octanoyl-CoA => Coenzyme A + PA(i-21:0/8:0); catalysed by 1-Acyl-sn-glycerol-3-phosphate acyltransferase
4. PA(i-21:0/8:0) + Water => DG(i-21:0/8:0/0:0) + Phosphate; catalysed by Phosphatidate phosphatase
5. DG(i-21:0/8:0/0:0) + Isooctadecanoyl-CoA => TG(i-21:0/8:0/i-18:0) + Coenzyme A; catalysed by Diacylglycerol O-acyltransferase

Proteins:
Glycerol-3-phosphate dehydrogenase [NAD(+)], cytoplasmic (Gpd1, P13707)

Metabolites:
Coenzyme A; DG(i-21:0/8:0/0:0); Dihydroxyacetone phosphate; Glycerol 3-phosphate; Hydrogen Ion; Isoheneicosanoyl-CoA; Isooctadecanoyl-CoA; LysoPA(i-21:0/0:0); NAD; NADH; Octanoyl-CoA; PA(i-21:0/8:0); Phosphate; TG(i-21:0/8:0/i-18:0); Water

Pathway: De Novo Triacylglycerol Biosynthesis TG(i-21:0/8:0/i-18:0) (PW150015)